Butanoate metabolism in Escherichia sp. 3_2_53FAA
Subsystem of AGORA 1.03 Escherichia sp. 3_2_53FAA, a genome-scale metabolic model of Escherichia sp. 3_2_53FAA. It holds 8 reactions and 12 genes.

reaction | equation | compartment | EC | gene rule | PMID
3HBCOAE: (S)-3-Hydroxybutanoyl-coa[c] 3-epimerase | (S)-3-hydroxybutanoyl-CoA(4-) <=> (R)-3-hydroxybutanoyl-CoA(4-) | cytosol | - | 469598.5.peg.2936 or 469598.5.peg.4824 | -
ACACCTr: Acetyl-CoA:acetoacetyl-CoA transferase, reversible | Acetoacetyl-CoA + acetate <=> acetoacetate + Acetyl-CoA | cytosol | - | 469598.5.peg.1955 or (469598.5.peg.2812 and 469598.5.peg.2813) or 469598.5.peg.3480 | -
BDH: (R)-3-Hydroxybutanoate:NAD+ oxidoreductase | (R)-3-hydroxybutyrate + NAD+ <=> acetoacetate + H+ + NADH | cytosol | 1.1.1.30 | 469598.5.peg.1283 | -
BUTCTr: Acetyl-CoA:butyrate-CoA transferase, reversible | acetate + Butanoyl-CoA <=> Acetyl-CoA + butyrate | cytosol | - | 469598.5.peg.1955 or (469598.5.peg.2812 and 469598.5.peg.2813) or 469598.5.peg.3480 | -
ACOAD1: acyl-CoA dehydrogenase (butanoyl-CoA) | crotonoyl-CoA(4-) + H+ + NADH <=> Butanoyl-CoA + NAD+ | cytosol | 1.3.1.44, 1.3.1.9, 1.3.99.2 | 469598.5.peg.3237 or 469598.5.peg.723 | -
MALDDH: malate decarboxylating oxidoreductase (decarboxylating) | D-Malate + NAD+ => CO2 + NADH + pyruvate | cytosol | 1.1.1.83 | 469598.5.peg.2066 | -
SSALxr: succinate-semialdehyde dehydrogenase (NAD), reversible | H2O + NAD+ + Succinic semialdehyde <=> 2 H+ + NADH + Succinate | cytosol | - | 469598.5.peg.1814 | -
SSALyr: succinate-semialdehyde dehydrogenase (NADP), reversible | H2O + NADP+ + Succinic semialdehyde <=> 2 H+ + NADPH + Succinate | cytosol | - | 469598.5.peg.1364 or 469598.5.peg.1814 | -